One subsystem of Automatically generated from KEGG database (eljungqvist/eciGEL), a genome-scale metabolic model of an organism or community that the file does not name: 9 reactions and 5 genes.

1. ethylnitronate:oxygen 2-oxidoreductase (nitrite-forming), EC 1.13.12.16
   Oxygen + Reduced FMN + Ethylnitronate + 1.20428 prot_AKU25365.1 => H2O + FMN + 2 H+ + Acetaldehyde + Nitrite  (cytosol)
   Genes: IB49_01360
   Note: Included by getKEGGModelForOrganism (using HMMs)

2. ethylnitronate:oxygen 2-oxidoreductase (nitrite-forming) (reversible), EC 1.13.12.16
   H2O + FMN + 2 H+ + Acetaldehyde + Nitrite + 1.29803 prot_AKU25365.1 => Oxygen + Reduced FMN + Ethylnitronate  (cytosol)
   Genes: IB49_01360
   Note: Included by getKEGGModelForOrganism (using HMMs)

3. nitrite:quinone oxidoreductase (reversible), EC 1.7.5.1
   H2O + Nitrite + Quinone + 3.53327 prot_AKU25334.1 => Nitrate + Hydroquinone (C15603)  (cytosol)
   Genes: IB49_01145
   Note: Included by getKEGGModelForOrganism (using HMMs)

4. nitrite:ferredoxin oxidoreductase, EC 1.7.7.2
   2 H+ + 2 Reduced ferredoxin + Nitrate + 1.93779 prot_AKU25361.1 => H2O + Nitrite + 2 Oxidized ferredoxin  (cytosol)
   Genes: IB49_01330
   Note: Included by getKEGGModelForOrganism (using HMMs)

5. nitrite:quinone oxidoreductase (reversible), EC 1.7.5.1
   H2O + Nitrite + Quinone + 0.869429 prot_AKU25335.1 => Nitrate + Hydroquinone (C15603)  (cytosol)
   Genes: IB49_01150
   Note: Included by getKEGGModelForOrganism (using HMMs)

6. nitrite:quinone oxidoreductase, EC 1.7.5.1
   Nitrate + Hydroquinone (C15603) + 2.63259 prot_AKU25334.1 => H2O + Nitrite + Quinone  (cytosol)
   Genes: IB49_01145
   Note: Included by getKEGGModelForOrganism (using HMMs)

7. nitrite:quinone oxidoreductase (reversible), EC 1.7.5.1
   H2O + Nitrite + Quinone + 0.00245869 prot_AKU25337.1 => Nitrate + Hydroquinone (C15603)  (cytosol)
   Genes: IB49_01160
   Note: Included by getKEGGModelForOrganism (using HMMs)

8. nitrite:quinone oxidoreductase, EC 1.7.5.1
   Nitrate + Hydroquinone (C15603) + 0.550683 prot_AKU25335.1 => H2O + Nitrite + Quinone  (cytosol)
   Genes: IB49_01150
   Note: Included by getKEGGModelForOrganism (using HMMs)

9. nitrite:quinone oxidoreductase, EC 1.7.5.1
   Nitrate + Hydroquinone (C15603) + 0.258839 prot_AKU25337.1 => H2O + Nitrite + Quinone  (cytosol)
   Genes: IB49_01160
   Note: Included by getKEGGModelForOrganism (using HMMs)

Subsystem: Nitrogen metabolism